One subsystem of AGORA2 Lactobacillus paracasei subsp paracasei Lpp17, a genome-scale metabolic model of Lactobacillus paracasei subsp paracasei Lpp17, version 2.01: 10 reactions and 11 genes.
Reactions are grouped by the subsystem they have in other AGORA2 strains.

1. 2 dehydropantoate formaldehyde lyase 3 methyl 2 oxobutanoate forming
   2-Dehydropantoate <=> 3-methyl-2-oxobutanoate + formaldehyde  (cytoplasm)
   Genes: LPP17_RS05785
   MetaNetX MNXR7147

2. acyl-carrier protein synthase, EC 2.7.8.7
   apoprotein + Coenzyme A => acyl carrier protein + proton + adenosine 3,5-bismonophosphate(4-)  (cytoplasm)
   Genes: LPP17_RS11045 or WP_032798691.1 or LPP17_RS12405
   MetaNetX MNXR81542

3. 2-dehydropantoate 2-reductase, EC 1.1.1.169
   2-Dehydropantoate + proton + Nicotinamide adenine dinucleotide phosphate - reduced => Nicotinamide adenine dinucleotide phosphate + (R)-Pantoate  (cytoplasm)
   Genes: 1256220.3.1306.peg or 1256220.3.2958.peg

4. Pantothenate Kinase, EC 2.7.1.33
   ATP + (R)-Pantothenate => D-4-Phosphopantothenate + ADP + proton  (cytoplasm)
   Genes: 1256220.3.849_7.peg
   Rhea 16376; KEGG R03018; MetaNetX MNXR103050

5. Phosphopantothenate-Cysteine Ligase, EC 6.3.2.-, 6.3.2.5
   D-4-Phosphopantothenate + ATP + L-cysteine => N-((R)-4-Phosphopantothenoyl)-L-cysteine + AMP + proton + Diphosphate  (cytoplasm)
   Genes: LPP17_RS08540
   Rhea 25159; KEGG R04230; MetaNetX MNXR103120

6. Phosphopantothenoylcysteine Decarboxylase, EC 4.1.1.36
   N-((R)-4-Phosphopantothenoyl)-L-cysteine + proton => Carbon dioxide + Pantetheine 4-phosphate  (cytoplasm)
   Genes: 1256220.3.996.peg
   Rhea 16796; KEGG R03269; MetaNetX MNXR103098

7. Phosphopantetheine Adenylyltransferase (Ec 2.7.7.3)
   ATP + proton + Pantetheine 4-phosphate => Dephospho-CoA + Diphosphate  (cytoplasm)
   Genes: 1256220.3.2466_15.peg
   MetaNetX MNXR4514

8. Dephospho Coenzyme A Kinase, EC 2.7.1.24
   ATP + Dephospho-CoA => ADP + Coenzyme A + proton  (cytoplasm)
   Genes: 1256220.3.1588_12.peg
   Rhea 18248; KEGG R00130; MetaNetX MNXR97762

9. ATP:Pantothenate 4-Phosphotransferase, EC 2.7.1.33
   ATP + pantetheine <=> ADP + proton + Pantetheine 4-phosphate  (cytoplasm)
   Genes: 1256220.3.849_7.peg
   MetaNetX MNXR5843

10. (R)-4-Phosphopantothenate:L-Cysteine Ligase Ec:6.3.2.5
   D-4-Phosphopantothenate + CTP + L-cysteine => N-((R)-4-Phosphopantothenoyl)-L-cysteine + CMP + proton + Diphosphate  (cytoplasm)
   Genes: 1256220.3.996.peg
   MetaNetX MNXR4400

Subsystem: CoA synthesis